One subsystem of SRR9275024.asm1 (Gibbons-Lab/2021_microbiome_course_data), a genome-scale metabolic model of an organism or community that the file does not name: 4 reactions and 2 genes.
The model file names no subsystems; reactions are grouped by the subsystem or pathway that their identifiers have in BiGG, VMH, KEGG or MetaCyc, so a group may be only a fragment of its pathway.

reaction | equation | compartment | EC | gene rule | PMID
Selenate adenylyltransferase | ATP + H+ + Selenate -> Adenylylselenate + Diphosphate | cytosol | 2.7.7.4 | - | -
Adenylyl-selenate kinase | Adenylylselenate + ATP -> 3'-Phosphoadenylylselenate + ADP + H+ | cytosol | 2.7.1.25 | - | -
O3-Acetyl-L-serine acetate-lyase (adding hydrogen sulfide), cytosol | O-Acetyl-L-serine + Selenide -> Acetate + Selenocysteine | cytosol | 2.5.1.47 | k141_74_15 | -
Selenocysteine lyase (nadph) | NADPH + Selenocysteine -> L-Alanine + NADP+ + Selenide | cytosol | - | k141_25_174 | -

Genes: k141_74_15, k141_25_174

Subsystem: Selenoamino acid metabolism